AGORA2 Bacillus mycoides VD078: Histidine metabolism
Organism: Bacillus mycoides VD078
20 reactions and 35 genes.

reaction | equation | compartment | EC | gene rule | PMID
4-imidazolone-5-propanoate:oxygen oxidoreductase | Hydrogen peroxide + Hydantoin-5-propionate ⇌ 4-Imidazolone-5-propanoate + Water + O2 | cytosol | - | WP_002167839.1 | -
Imidazolonepropionase | 4-Imidazolone-5-propanoate + Water → N-Formimidoyl-L-glutamate + proton | cytosol | 3.5.2.7 | (III_RS09405 or WP_002167822.1) or (III_RS25385 or WP_002029355.1) | -
formimidoylglutamase | N-Formimidoyl-L-glutamate + Water + proton → Formamide + L-glutamate | cytosol | 3.5.3.8 | III_RS09410 or III_RS24745 | -
Histidinol-phosphate aminotransferase (EC 2.6.1.9) | 2-Oxoglutarate + L-Histidinol phosphate ⇌ L-glutamate + 3-(Imidazol-4-yl)-2-oxopropyl phosphate | cytosol | 2.6.1.9 | 1053227.3.2597_9.peg or 1053227.3.3929_9.peg | -
ATP phosphoribosyltransferase | ATP + 5-Phospho-alpha-D-ribose 1-diphosphate → Diphosphate + 1-(5-Phosphoribosyl)-ATP | cytosol | 2.4.2.17 | 1053227.3.4047_1.peg or 1053227.3.4048_2.peg | -
phosphoribosyl-ATP pyrophosphatase | Water + 1-(5-Phosphoribosyl)-ATP → proton + Diphosphate + 1-(5-Phosphoribosyl)-AMP | cytosol | 3.6.1.31 | 1053227.3.4040_4.peg | -
phosphoribosyl-AMP cyclohydrolase | Water + 1-(5-Phosphoribosyl)-AMP → 1-(5-Phosphoribosyl)-5-[(5-phosphoribosylamino)methylideneamino]imidazole-4-carboxamide | cytosol | 3.5.4.19 | 1053227.3.4041_5.peg | -
1-(5-phosphoribosyl)-5-[(5-phosphoribosylamino)methylideneamino)imidazole-4-carboxamide isomerase | 1-(5-Phosphoribosyl)-5-[(5-phosphoribosylamino)methylideneamino]imidazole-4-carboxamide ⇌ 5-[(5-phospho-1-deoxyribulos-1-ylamino)methylideneamino]-1-(5-phosphoribosyl)imidazole-4-carboxamide | cytosol | 5.3.1.16 | 1053227.3.4043_6.peg | -
Imidazole-glycerol-3-phosphate synthase | L-glutamine + 5-[(5-phospho-1-deoxyribulos-1-ylamino)methylideneamino]-1-(5-phosphoribosyl)imidazole-4-carboxamide → 5-Amino-1-(5-Phospho-D-ribosyl)imidazole-4-carboxamide + D-erythro-1-(Imidazol-4-yl)glycerol 3-phosphate + L-glutamate + proton | cytosol | 2.4.2.- | 1053227.3.4044_7.peg | -
imidazoleglycerol-phosphate dehydratase | D-erythro-1-(Imidazol-4-yl)glycerol 3-phosphate → Water + 3-(Imidazol-4-yl)-2-oxopropyl phosphate | cytosol | 4.2.1.19 | 1053227.3.4045_8.peg | -
histidinol-phosphatase | Water + L-Histidinol phosphate → L-Histidinol + hydrogenphosphate | cytosol | 3.1.3.15 | 1053227.3.3299_14.peg or 1053227.3.4039_11.peg | -
histidinol dehydrogenase | Water + L-Histidinol + 2 Nicotinamide adenine dinucleotide → 3 proton + L-histidine + 2 Nicotinamide adenine dinucleotide - reduced | cytosol | 1.1.1.23 | 1053227.3.4046_15.peg | -
Formation of Methyl-Histidine | S-Adenosyl-L-methionine + L-histidine ⇌ 3-Methylhistidine + S-Adenosyl-L-homocysteine + proton | cytosol | - | WP_002168897.1 or III_RS20520 | -
Histidase | L-histidine → Ammonium + Urocanate | cytosol | 4.3.1.3 | WP_002033511.1 or III_RS09395 | -
Urocanase | Water + Urocanate → 4-Imidazolone-5-propanoate | cytosol | 4.2.1.49 | WP_002033512.1 or III_RS09400 | -
L-histidinol:NAD+ oxidoreductase | L-Histidinol + Nicotinamide adenine dinucleotide ⇌ proton + L-Histidinal + Nicotinamide adenine dinucleotide - reduced | cytosol | - | (WP_002168817.1 or WP_002126125.1 or III_RS19520) or (III_RS19520 or WP_002126125.1 or WP_002168817.1) | -
L-histidinal:NAD+ oxidoreductase | Water + L-Histidinal + Nicotinamide adenine dinucleotide → 2 proton + L-histidine + Nicotinamide adenine dinucleotide - reduced | cytosol | - | (III_RS19520 or WP_002168817.1 or WP_002126125.1) or (WP_002168817.1 or WP_002126125.1 or III_RS19520) | -
Imidazole Acetaldeyde Dehydrogenase | Water + imidazole-4-acetaldehyde + Nicotinamide adenine dinucleotide → 2 proton + imidazol-4-ylacetate + Nicotinamide adenine dinucleotide - reduced | cytosol | 1.2.1.3 | WP_002168857.1 or III_RS09805 or III_RS20150 or III_RS10195 or WP_002085816.1 | -
iad[c] amidohydrolase | Water + Indole-3-acetamide → indole-3-acetate + Ammonium | cytosol | 3.5.1.4 | III_RS07350 | -
N-Formyl-L-aspartate amidohydrolase | Water + N-Formyl-L-aspartate ⇌ L-aspartate + Formate | cytosol | - | III_RS15895 | -

Genes: WP_002168897.1, III_RS20520, WP_002167839.1, 1053227.3.4047_1.peg, 1053227.3.4048_2.peg, III_RS09410, III_RS24745, WP_002033511.1, III_RS09395, 1053227.3.4046_15.peg, WP_002168817.1, WP_002126125.1, III_RS19520, 1053227.3.3299_14.peg, 1053227.3.4039_11.peg, 1053227.3.2597_9.peg, 1053227.3.3929_9.peg, 1053227.3.4044_7.peg, 1053227.3.4045_8.peg, WP_002168857.1, III_RS09805, III_RS20150, III_RS10195, WP_002085816.1, III_RS07350, III_RS09405, WP_002167822.1, III_RS25385, WP_002029355.1, III_RS15895, 1053227.3.4041_5.peg, 1053227.3.4040_4.peg, 1053227.3.4043_6.peg, WP_002033512.1, III_RS09400